L-alanine biosynthesis I in Hyphomicrobium nitrativorans
Subsystem of Hyphomicrobium-nitrativorans (paromita98/RECONSTRUCTION-OF-GENOME-SCALE-METABOLIC-MODEL), a genome-scale metabolic model of Hyphomicrobium nitrativorans. It holds 4 reactions and 2 genes.

- 2-Oxoglutarate + L-Leucine ⇌ L-Glutamate + 4MOP in the cytosol. L-Leucine:2-oxoglutarate aminotransferase (EC 2.6.1.42), encoded by NC_022997_1_3575948_3575118.
- 2-Oxoglutarate + L-Valine ⇌ L-Glutamate + 3-Methyl-2-oxobutanoate in the cytosol. L-Valine:2-oxoglutarate aminotransferase (EC 2.6.1.42), encoded by NC_022997_1_3575948_3575118.
- 2-Oxoglutarate + L-Isoleucine ⇌ L-Glutamate + 3MOP in the cytosol. L-Isoleucine:2-oxoglutarate aminotransferase (EC 2.6.1.42), encoded by NC_022997_1_3575948_3575118.
- Pyruvate + L-Valine ⇌ L-Alanine + 3-Methyl-2-oxobutanoate in the cytosol. L-Valine:pyruvate aminotransferase (EC 2.6.1.66), encoded by NC_022997_1_1100234_1099110.

Genes: NC_022997_1_3575948_3575118, NC_022997_1_1100234_1099110